A KEGG organism pathway
Organism: Borrelia afzelii (Maryland) (Prokaryotes > Bacteria > Spirochaetota > Borreliella)
Derived from the reference map by orthology, which does not show that the pathway is active here.

[Reaction sequence 1]
1. beta-D-Glucose 6-phosphate => D-Glucono-1,5-lactone 6-phosphate. beta-D-Glucose 6-phosphate + NADP+ <=> D-Glucono-1,5-lactone 6-phosphate + NADPH + H+ (R02736, EC 1.1.1.363, 1.1.1.49). Catalysed by glucose-6-phosphate 1-dehydrogenase: zwf (BafPKo_0660). Alternatively: beta-D-Glucose 6-phosphate + NAD+ <=> D-Glucono-1,5-lactone 6-phosphate + NADH + H+ (R10907, EC 1.1.1.363). Catalysed by glucose-6-phosphate 1-dehydrogenase: zwf.
2. D-Glucono-1,5-lactone 6-phosphate => 6-Phospho-D-gluconate. D-Glucono-1,5-lactone 6-phosphate + H2O <=> 6-Phospho-D-gluconate (R02035, EC 3.1.1.31). Catalysed by 6-phosphogluconolactonase: pgl (BafPKo_0225).
3. 6-Phospho-D-gluconate => D-Ribulose 5-phosphate. 6-Phospho-D-gluconate + NADP+ <=> D-Ribulose 5-phosphate + CO2 + NADPH + H+ (R01528, EC 1.1.1.44). Catalysed by 6-phosphogluconate dehydrogenase: gnd (BafPKo_0576). Alternatively: 6-Phospho-D-gluconate + NAD+ <=> D-Ribulose 5-phosphate + CO2 + NADH + H+ (R10221, EC 1.1.1.343). Catalysed by 6-phosphogluconate dehydrogenase: gnd.

[Reaction sequence 2 (genes listed for only part of it)]
1. beta-D-Glucose 6-phosphate => D-Glucono-1,5-lactone 6-phosphate. Reaction R02736 (zwf), as in step 1 of reaction sequence 1. Alternatively: Reaction R10907 (zwf), as in step 1 of reaction sequence 1.
2. D-Glucono-1,5-lactone 6-phosphate => 6-Phospho-D-gluconate. Reaction R02035 (pgl), as in step 2 of reaction sequence 1.
3. 6-Phospho-D-gluconate => D-Ribulose 5-phosphate. Reaction R01528 (gnd), as in step 3 of reaction sequence 1. Alternatively: Reaction R10221 (gnd), as in step 3 of reaction sequence 1.
4. D-Ribulose 5-phosphate <=> D-Xylulose 5-phosphate. Reaction R01529. No gene is listed for this step.
5. From the product of step 3: D-Ribulose 5-phosphate <=> D-Ribose 5-phosphate. D-Ribose 5-phosphate <=> D-Ribulose 5-phosphate (R01056, EC 5.3.1.6). Catalysed by ribose 5-phosphate isomerase A: rpiA (BafPKo_0681).
6. D-Ribose 5-phosphate + D-Xylulose 5-phosphate <=> Sedoheptulose 7-phosphate + D-Glyceraldehyde 3-phosphate. Reaction R01641. No gene is listed for this step.
7. Sedoheptulose 7-phosphate + D-Glyceraldehyde 3-phosphate <=> D-Erythrose 4-phosphate + D-Fructose 6-phosphate. Reaction R08575. No gene is listed for this step.
8. D-Erythrose 4-phosphate + D-Xylulose 5-phosphate <=> D-Fructose 6-phosphate + D-Glyceraldehyde 3-phosphate. Reaction R01067. No gene is listed for this step.
9. D-Fructose 6-phosphate <=> alpha-D-Glucose 6-phosphate. alpha-D-Glucose 6-phosphate <=> D-Fructose 6-phosphate (R13199, EC 5.3.1.9). Catalysed by glucose-6-phosphate isomerase: BafPKo_0754.
10. alpha-D-Glucose 6-phosphate <=> beta-D-Glucose 6-phosphate (R02739, EC 5.3.1.9). Catalysed by glucose-6-phosphate isomerase: BafPKo_0754.

[Reaction sequence 3 (genes listed for only part of it)]
1. D-Ribulose 5-phosphate + Formaldehyde <=> D-arabino-Hex-3-ulose 6-phosphate. Reaction R05338. No gene is listed for this step.
2. D-arabino-Hex-3-ulose 6-phosphate <=> D-Fructose 6-phosphate. Reaction R05339. No gene is listed for this step.
3. D-Fructose 6-phosphate => D-Fructose 1,6-bisphosphate. ATP + D-Fructose 6-phosphate <=> ADP + D-Fructose 1,6-bisphosphate (R00756, EC 2.7.1.11). Catalysed by 6-phosphofructokinase 1: pfk6 (BafPKo_0751).
4. D-Fructose 1,6-bisphosphate <=> D-Glyceraldehyde 3-phosphate. D-Fructose 1,6-bisphosphate <=> Glycerone phosphate + D-Glyceraldehyde 3-phosphate (R01068, EC 4.1.2.13). Catalysed by fructose-bisphosphate aldolase, class II: fbaA (BafPKo_0456).

[Further reactions]
  D-Ribose 5-phosphate <=> 5-Phospho-alpha-D-ribose 1-diphosphate. ATP + D-Ribose 5-phosphate <=> AMP + 5-Phospho-alpha-D-ribose 1-diphosphate (R01049, EC 2.7.6.1). Catalysed by ribose-phosphate pyrophosphokinase: prs (BafPKo_0559).
  D-Fructose 6-phosphate <=> D-Fructose 1,6-bisphosphate. Diphosphate + D-Fructose 6-phosphate <=> Orthophosphate + D-Fructose 1,6-bisphosphate (R00764, EC 2.7.1.90). Catalysed by diphosphate-dependent phosphofructokinase: BafPKo_0020.
  alpha-D-Glucose 6-phosphate <=> beta-D-Fructose 6-phosphate (R02740, EC 5.3.1.9). Catalysed by glucose-6-phosphate isomerase: BafPKo_0754.
  alpha-D-Ribose 1-phosphate <=> D-Ribose 5-phosphate (R01057, EC 5.4.2.2). Catalysed by phosphoglucomutase: BafPKo_0004.

The pathway described above: Pentose phosphate pathway - Borrelia afzelii (Maryland)
KEGG pathway bafz00030
Class: Metabolism > Carbohydrate metabolism

[Modules complete in this genome]
  PRPP biosynthesis, ribose-5P => PRPP (M00005)
  Pentose phosphate pathway, oxidative phase, glucose-6P => ribulose-5P (M00006)
